One subsystem of output_pathwaytools_CFT073 (PaulineGHG/aucomana), a genome-scale metabolic model of an organism or community that the file does not name: 4 reactions and 4 genes.

reaction | equation | compartment | EC | gene rule | PMID
Glucose-6-phosphate 1-dehydrogenase | D-glucopyranose 6-phosphate + NADP+ => 6-phospho D-glucono-1,5-lactone + NADPH + H+ | cytosol | - | c2265 | -
Isocitrate dehydrogenase (NADP) | D-threo-isocitrate + NADP+ <=> 2-oxoglutarate + CO2 + NADPH | cytosol | - | c1517 | -
Probable inorganic polyphosphate/ATP-NAD kinase | NAD+ + ATP => H+ + NADP+ + ADP | cytosol | - | c3137 | -
Aldehyde dehydrogenase B | acetaldehyde + NADP+ + H2O => acetate + NADPH + 2 H+ | cytosol | - | c4408 | -

Genes: c2265, c1517, c3137, c4408

Subsystem: NAD/NADP-NADH/NADPH cytosolic interconversion (yeast)